One subsystem of Model Exported from COBRA Toolbox (emilpaulitz/PCM), a genome-scale metabolic model of an organism or community that the file does not name: 7 reactions and 6 genes.

- alpha-Ketoglutarate, 2-Oxoglutarate + L-Valine ⇌ Glutamate + 3-Methyl-2-oxobutanoate in the chloroplast. L-Valine:2-oxoglutarate aminotransferase (EC 2.6.1.42), encoded by ATSus_1_3G45640.
- (R)-2,3-dihydroxy-3-methylbutanoate ⇌ H2O, water + 3-Methyl-2-oxobutanoate in the chloroplast. (R)-2,3-Dihydroxy-3-methylbutanoate hydro-lyase (EC 4.2.1.9), encoded by ATSus_1_3G33130.
- H2O, water + NAD+ + 3-Aminopropanal → NADH + H+, proton + beta-Alanine in the chloroplast. 3-aminopropanal:NAD+ oxidoreductase (EC 1.2.1.19, 1.2.1.3, 1.2.1.5), encoded by At1g74920 or At4g34240. Imported from aragem model, gpr from Uniprot
- NADP+ + (R)-2,3-dihydroxy-3-methylbutanoate ⇌ NADPH + H+, proton + 2-Acetolactate in the chloroplast. (R)-2,3-dihydroxy-3-methylbutanoate:NADP+ oxidoreductase (isomerizing) (EC 1.1.1.86), encoded by ATSus_1_3G54120.
- NADP+ + 5,6-Dihydrouracil ⇌ NADPH + H+, proton + Uracil in the chloroplast. 5,6-Dihydrouracil:NADP+ oxidoreductase (EC 1.3.1.2), encoded by At3g17810.
- H2O, water + H+, proton + 3-Ureidopropionate → CO2, carbon dioxide + Ammonia + beta-Alanine in the chloroplast. 3-ureidopropanoate amidohydrolase (EC 3.5.1.6), no gene assigned. Evidence and GPR from Uniprot or BRENDA
- H2O, water + 5,6-Dihydrouracil ⇌ 3-Ureidopropionate in the chloroplast. 5,6-dihydrouracil amidohydrolase (EC 3.5.2.2), no gene assigned. Evidence and GPR from Uniprot or BRENDA

Genes: ATSus_1_3G45640, ATSus_1_3G54120, ATSus_1_3G33130, At1g74920, At4g34240, At3g17810

Subsystem: Pantothenate and CoA biosynthesis